Propanoate metabolism in Bacteroidales bacterium UBA4070
Subsystem of 1950536.0 (lanl/friendlyNets), a genome-scale metabolic model of Bacteroidales bacterium UBA4070. It holds 7 reactions and 15 genes.
The model file names no subsystems; reactions are grouped by the subsystem or pathway that their identifiers have in BiGG, VMH, KEGG or MetaCyc, so a group may be only a fragment of its pathway.

reaction | equation | compartment | EC | gene rule | PMID
(S)-methylmalonyl-CoA carboxy-lyase (propanoyl-CoA-forming) | H+ + D-methylmalonyl-CoA → CO2 + Propionyl-CoA | cytosol | 4.1.1.41, 4.1.1.94, 7.2.4.3 | MDA3823479.1 | -
propanoyl-CoA:formate C-propanoyltransferase | 2-Oxobutyrate + CoA ⇌ Formate + Propionyl-CoA | cytosol | 2.3.1.-, 2.3.1.54 | MDA3822853.1 or MDA3822154.1 | -
propanoyl-CoA:phosphate propanoyltransferase | Phosphate + Propionyl-CoA ⇌ Propionyl phosphate + CoA | cytosol | 2.3.1.-, 2.3.1.222, 2.3.1.8 | MDA3822096.1 or MDA3821059.1 | -
aldose reductase (methylglyoxal) | 2-Oxopropanal + NADPH + H+ ⇌ Acetol + NADP | cytosol | 1.1.1.- | MDA3823007.1 | -
Propane-1,3-diol:NAD+ 1-oxidoreductase | Propanal + NADH + H+ ⇌ Optal + NAD | cytosol | 1.1.1.1, 1.1.1.202 | MDA3821900.1 or MDA3821302.1 or MDA3823332.1 or MDA3824282.1 | -
Acetoacetyl-CoA:acetate CoA-transferase | Acetate + Acetoacetyl-CoA ⇌ Acetyl-CoA + Acetoacetate | cytosol | 2.8.3.-, 2.8.3.8 | MDA3821767.1 or MDA3821766.1 | -
2-oxobutanoate:ferredoxin 2-oxidoreductase (CoA-propanoylating) | CoA + 2-Oxobutyrate + 2 Oxidizedferredoxin → CO2 + H+ + Propionyl-CoA + 2 Reducedferredoxin | cytosol | 1.2.7.1, 1.2.7.2 | MDA3822326.1 or MDA3822328.1 or MDA3822325.1 | -

Genes: MDA3823479.1, MDA3822853.1, MDA3822154.1, MDA3822096.1, MDA3821059.1, MDA3823007.1, MDA3821900.1, MDA3821302.1, MDA3823332.1, MDA3824282.1, MDA3821767.1, MDA3821766.1, MDA3822326.1, MDA3822328.1, MDA3822325.1